One subsystem of Gut microbiome atlas model msp_0475, a genome-scale metabolic model of Prevotella sp. CAG:891 (metagenomic species pangenome msp_0475): 5 reactions.
The model file names no subsystems; reactions are grouped by the subsystem or pathway that their identifiers have in BiGG, VMH, KEGG or MetaCyc, so a group may be only a fragment of its pathway.

reaction | equation | compartment | EC | gene rule | PMID
UDPglucose:NAD+ oxidoreductase | H2O + 2 NAD + UDP-glucose → 2 NADH + 3 H+ + UDPglucuronate | cytosol | 1.1.1.22 | - | -
D-xylose:NADP+ 1-oxidoreductase | NADP + Xylose ⇌ NADPH + H+ + D-Xylonolactone | cytosol | 1.1.1.179 | - | -
D-Altronate hydro-lyase | D-Altronate → H2O + 2-keto-3-deoxygluconate | cytosol | 4.2.1.7 | - | -
L-ribulose-5-phosphate 4-epimerase | L-ribulose-5-phosphate ⇌ D-Xylulose5-phosphate | cytosol | 5.1.3.4 | - | -
beta-D-Glucuronoside glucuronosohydrolase | H2O + Glucuronide → Alcohol + Glucuronate | cytosol | 3.2.1.31 | - | -

Subsystem: Pentose and glucuronate interconversions